reconC (gabrielatof/MCF7-Fn-MetabolicModel): Glycerophospholipid metabolism
Organism: Homo sapiens
16 reactions and 29 genes.

- CDP-diacylglycerol(2-) + myo-inositol <-> proton + CMP(2-) + 1-phosphatidyl-1D-myo-inositol(1-) in the cytoplasm. phosphatidylinositol synthase (Homo sapiens) (EC 2.7.8.11), encoded by CDIPT [HGNC:1769]. PMID 2425833. NJ - reversibility of enzyme found in lit by NCD
- ATP(4-) + diglyceride <-> ADP(3-) + proton + phosphatidate(2-) in the cytoplasm. Diacylglycerol phosphate kinase (homo sapiens) (EC 2.7.1.107), encoded by DGKA [HGNC:2849] or DGKB [HGNC:2850] or DGKD [HGNC:2851] or DGKE [HGNC:2852] or DGKG [HGNC:2853] or DGKH [HGNC:2854] or DGKI [HGNC:2855] or DGKQ [HGNC:2856] or DGKZ [HGNC:2857].
- water + phosphatidyl-L-serine(1-) <-> proton + phosphatidate(2-) + L-serine in the cytoplasm. RE3301 (EC 3.1.4.4), encoded by PLD2 [HGNC:9068]. PMID 11182251.
- L-serine + phosphatidylcholine <-> choline + phosphatidyl-L-serine(1-) in the cytoplasm. Phosphatidylserine synthase homo sapiens (EC 2.7.8.8), encoded by PTDSS1 [HGNC:9587]. phosphatidylcholine as substrate NJ
- ATP(4-) + choline -> ADP(3-) + proton + choline phosphate(1-) in the cytoplasm. Choline kinase (EC 2.7.1.32), encoded by CHKA [HGNC:1937] or CHKB [HGNC:1938].
- water + choline phosphate(1-) -> hydrogenphosphate + choline in the cytoplasm. choline phosphate phosphatase (EC 2.7.7.15), encoded by PHOSPHO1 [HGNC:16815]. PMID 15175005. no high energy phosphate compounds found associated w/ rxn NJ
- water + 1-lysophosphatidylcholine -> proton + fatty acid anion + choline alfoscerate in the cytoplasm. lysophospholipase, encoded by LGALS13 [HGNC:15449] or CLC [HGNC:2014] or PLA2G4A [HGNC:9035]. PMID 9430701. phosphatidyl choline degradation NJ
- water + choline alfoscerate -> proton + choline + sn-glycerol 3-phosphate(2-) in the cytoplasm. Glycerophosphodiester phosphodiesterase (Glycerophosphocholine) (EC 3.1.4.46), no gene assigned.
- NAD(1-) + sn-glycerol 3-phosphate(2-) <-> proton + NADH(2-) + glycerone phosphate(2-) in the cytoplasm. glycerol-3-phosphate dehydrogenase (NAD) (EC 1.1.1.94), encoded by GPD1 [HGNC:4455]. PMID 11385633, 7772607. NAD-specific; see also G3PD2
- CDP-diacylglycerol(2-) + sn-glycerol 3-phosphate(2-) + 2 proton -> CMP(2-) + phosphatidylglycerol phosphate in the cytoplasm. phosphatidyl-CMP: glycerophosphate phosphatidyltransferase (EC 2.7.8.11), encoded by PGS1 [HGNC:30029]. PMID 10799718.
- water + phosphatidylglycerol phosphate -> hydrogenphosphate + phosphatidylglycerol(1-) + 3 proton in the cytoplasm. Phosphatidylglycerol phosphate phosphatase (homo sapiens) (EC 3.1.3.27), encoded by PTPMT1 [HGNC:26965]. PMID 10799718.
- CDP-diacylglycerol(2-) + phosphatidylglycerol(1-) + proton -> CMP(2-) + cardiolipin in the cytoplasm. cardiolipin synthase (homo sapiens), encoded by CRLS1 [HGNC:16148]. PMID 10799718.
- ATP(4-) + 1-phosphatidyl-1D-myo-inositol 4-phosphate(3-) + 4 proton -> ADP(3-) + 1-phosphatidyl-1D-myo-inositol 4,5-bisphosphate in the cytoplasm. phosphatidylinositol 4-phosphate 5-kinase (EC 2.7.1.68), encoded by PIKFYVE [HGNC:23785] or PIKFYVE [HGNC:23785] or PIP5K1A [HGNC:8994] or PIP5K1C [HGNC:8996] or PIP5K1B [HGNC:8995] or PIKFYVE [HGNC:23785]. PMID 164238, 7852364, 8841185, 8955136. Notice that contrary to some standards in texts, KEGG, etc, the Rtotal group accounts for the whole fatty acyl CoA (so the CHO only accounts for the core backbone), manner in which Rtotal was produced accounts for O and H balances. Formation of the Rtotal group (rxn flux)accounted for mass balance for CoA NJ changed EC from 2.7.1.149 (pail5p) to 2.7.1.68 (pail4p) - NCD
- proton + phosphatidyl-L-serine(1-) -> carbon dioxide + phosphatidylethanolamine in the mitochondrion. Phosphatidylserine decarboxylase (EC 4.1.1.65), encoded by PISD [HGNC:8999]. PMID 15052331, 9370338. modified from TV version for hs NJ
- ATP(4-) + ethanolaminium(1+) -> ADP(3-) + proton + O-phosphonatoethanaminium(1-) in the cytoplasm. Ethanolamine kinase (EC 2.7.1.82), encoded by CHKA [HGNC:1937] or ETNK1 [HGNC:24649] or CHKA [HGNC:1937] or ETNK2 [HGNC:25575] or CHKB [HGNC:1938] or CHKB [HGNC:1938].
- water + O-phosphonatoethanaminium(1-) -> hydrogenphosphate + ethanolaminium(1+) in the cytoplasm. ethanolamine phosphate phosphatase (EC 3.1.3.75), encoded by PHOSPHO1 [HGNC:16815]. PMID 15175005. no high energy phosphate compounds found associated w/ rxn NJ

Genes: CDIPT, PHOSPHO1, CHKA, CHKB, CRLS1, DGKA, DGKB, DGKD, DGKE, DGKG, DGKH, DGKI, DGKQ, DGKZ, ETNK1, ETNK2, GPD1, LGALS13, CLC, PLA2G4A, PTPMT1, PGS1, PIKFYVE, PIP5K1A, PIP5K1C, PIP5K1B, PISD, PTDSS1, PLD2